A KEGG organism pathway
Organism: Sphingobium chlorophenolicum (Prokaryotes > Bacteria > Alphaproteobacteria > Sphingobium)
Derived from the reference map by orthology, which does not show that the pathway is active here.

Reaction sequence 1:
Step 1: ADP => dADP. dADP + Thioredoxin disulfide + H2O <=> Thioredoxin + ADP (R02017, EC 1.17.4.1). Catalysed by ribonucleoside-diphosphate reductase alpha chain: Sphch_3180; ribonucleoside-diphosphate reductase beta chain: Sphch_3182.
Step 2: dADP <=> dATP. ATP + dADP <=> ADP + dATP (R01137, EC 2.7.4.6). Catalysed by nucleoside-diphosphate kinase: Sphch_1579.
Step 3: New starting compound: GDP => dGDP. dGDP + Thioredoxin disulfide + H2O <=> GDP + Thioredoxin (R02019, EC 1.17.4.1). Catalysed by ribonucleoside-diphosphate reductase alpha chain: Sphch_3180; ribonucleoside-diphosphate reductase beta chain: Sphch_3182.
Step 4: dGDP <=> dGTP. ATP + dGDP <=> ADP + dGTP (R01857, EC 2.7.4.6). Catalysed by nucleoside-diphosphate kinase: Sphch_1579.
Step 5: New starting compound: CDP => dCDP. dCDP + Thioredoxin disulfide + H2O <=> Thioredoxin + CDP (R02024, EC 1.17.4.1). Catalysed by ribonucleoside-diphosphate reductase alpha chain: Sphch_3180; ribonucleoside-diphosphate reductase beta chain: Sphch_3182.
Step 6: dCDP <=> dCTP. ATP + dCDP <=> ADP + dCTP (R02326, EC 2.7.4.6). Catalysed by nucleoside-diphosphate kinase: Sphch_1579.
Step 7: New starting compound: UDP <=> dUDP. dUDP + Thioredoxin disulfide + H2O <=> Thioredoxin + UDP (R02018, EC 1.17.4.1). Catalysed by ribonucleoside-diphosphate reductase alpha chain: Sphch_3180; ribonucleoside-diphosphate reductase beta chain: Sphch_3182.
Step 8: dUDP <=> dUTP. ATP + dUDP <=> ADP + dUTP (R02331, EC 2.7.4.6). Catalysed by nucleoside-diphosphate kinase: Sphch_1579.

Reaction sequence 2:
Step 1: UDP <=> dUDP. Reaction R02018 (Sphch_3180, Sphch_3182), as in step 7 of reaction sequence 1.
Step 2: dUDP <=> dUTP. Reaction R02331 (Sphch_1579), as in step 8 of reaction sequence 1.
Step 3: dUTP => dUMP. dUTP + H2O <=> dUMP + Diphosphate (R02100, EC 3.6.1.23). Catalysed by dUTP diphosphatase: Sphch_1595.
Step 4: dUMP => dTMP. dUMP + 5,10-Methylenetetrahydrofolate <=> Dihydrofolate + dTMP (R02101, EC 2.1.1.45). Catalysed by thymidylate synthase: Sphch_1206.
Step 5: dTMP => dTDP. ATP + dTMP <=> ADP + dTDP (R02094, EC 2.7.4.9). Catalysed by dTMP kinase: Sphch_0717.
Step 6: dTDP <=> dTTP. ATP + dTDP <=> ADP + dTTP (R02093, EC 2.7.4.6). Catalysed by nucleoside-diphosphate kinase: Sphch_1579.

Reaction sequence 3:
Step 1: IMP => Xanthosine 5'-phosphate. IMP + NAD+ + H2O <=> Xanthosine 5'-phosphate + NADH + H+ (R01130, EC 1.1.1.205). Catalysed by IMP dehydrogenase: Sphch_1589.
Step 2: Xanthosine 5'-phosphate => GMP. ATP + Xanthosine 5'-phosphate + Ammonia <=> AMP + Diphosphate + GMP (R01230, EC 6.3.5.2). Catalysed by GMP synthase (glutamine-hydrolysing): Sphch_0489, Sphch_1876. Alternatively: ATP + Xanthosine 5'-phosphate + L-Glutamine + H2O <=> AMP + Diphosphate + GMP + L-Glutamate (R01231, EC 6.3.5.2). Catalysed by GMP synthase (glutamine-hydrolysing): Sphch_0489, Sphch_1876.
Step 3: GMP <=> GDP. ATP + GMP <=> ADP + GDP (R00332, EC 2.7.4.8). Catalysed by guanylate kinase: Sphch_0312.
Step 4: GDP <=> GTP. ATP + GDP <=> ADP + GTP (R00330, EC 2.7.4.6). Catalysed by nucleoside-diphosphate kinase: Sphch_1579.

Reaction sequence 4:
Step 1: UMP <=> UDP. ATP + UMP <=> ADP + UDP (R00158, EC 2.7.4.22). Catalysed by uridylate kinase: Sphch_1336.
Step 2: UDP <=> UTP. ATP + UDP <=> ADP + UTP (R00156, EC 2.7.4.6). Catalysed by nucleoside-diphosphate kinase: Sphch_1579.
Step 3: UTP => CTP. ATP + UTP + Ammonia <=> ADP + Orthophosphate + CTP (R00571, EC 6.3.4.2). Catalysed by CTP synthase: Sphch_1259. Alternatively: ATP + UTP + L-Glutamine + H2O <=> ADP + Orthophosphate + CTP + L-Glutamate (R00573, EC 6.3.4.2). Catalysed by CTP synthase: Sphch_1259.
Step 4: CTP <=> CDP. ATP + CDP <=> ADP + CTP (R00570, EC 2.7.4.6). Catalysed by nucleoside-diphosphate kinase: Sphch_1579.

Reaction sequence 5 (genes listed for only part of it):
Step 1: AMP => IMP. Reaction R00181. No gene is listed for this step.
Step 2: IMP => Inosine. IMP + H2O <=> Inosine + Orthophosphate (R01126, EC 3.1.3.5). Catalysed by 5'/3'-nucleotidase: Sphch_0243.
Step 3: From the substrate of step 1: AMP => Adenosine. AMP + H2O <=> Adenosine + Orthophosphate (R00183, EC 3.1.3.5). Catalysed by 5'/3'-nucleotidase: Sphch_0243.
Step 4: Adenosine => Inosine. Adenosine + H2O <=> Inosine + Ammonia (R01560, EC 3.5.4.4). Catalysed by purine-nucleoside/S-methyl-5'-thioadenosine phosphorylase / adenosine deaminase: Sphch_2293.
Step 5: Inosine <=> Hypoxanthine. Inosine + Orthophosphate <=> Hypoxanthine + alpha-D-Ribose 1-phosphate (R01863, EC 2.4.2.1). Catalysed by purine-nucleoside/S-methyl-5'-thioadenosine phosphorylase / adenosine deaminase: Sphch_2293.
Step 6: Hypoxanthine => Xanthine. Hypoxanthine + NAD+ + H2O <=> Xanthine + NADH + H+ (R01768, EC 1.17.1.4). Catalysed by xanthine dehydrogenase YagR molybdenum-binding subunit: Sphch_1995; xanthine dehydrogenase YagS FAD-binding subunit: Sphch_1996; xanthine dehydrogenase YagT iron-sulfur-binding subunit: Sphch_1997.
Step 7: Xanthine => Urate. Xanthine + NAD+ + H2O <=> Urate + NADH + H+ (R02103, EC 1.17.1.4). Catalysed by xanthine dehydrogenase YagR molybdenum-binding subunit: Sphch_1995; xanthine dehydrogenase YagS FAD-binding subunit: Sphch_1996; xanthine dehydrogenase YagT iron-sulfur-binding subunit: Sphch_1997.

Reaction sequence 6:
Step 1: IMP => N6-(1,2-Dicarboxyethyl)-AMP. GTP + IMP + L-Aspartate <=> GDP + Orthophosphate + N6-(1,2-Dicarboxyethyl)-AMP (R01135, EC 6.3.4.4). Catalysed by adenylosuccinate synthase: Sphch_1963.
Step 2: N6-(1,2-Dicarboxyethyl)-AMP => AMP. N6-(1,2-Dicarboxyethyl)-AMP <=> Fumarate + AMP (R01083, EC 4.3.2.2). Catalysed by adenylosuccinate lyase: Sphch_1208.
Step 3: AMP <=> ADP. ATP + AMP <=> 2 ADP (R00127, EC 2.7.4.3). Catalysed by adenylate kinase: Sphch_1808.
Step 4: ADP <=> ATP. ATP + NDP <=> ADP + Nucleoside triphosphate (R00331, EC 2.7.4.6). Catalysed by nucleoside-diphosphate kinase: Sphch_1579.

Reaction sequence 7 (genes listed for only part of it):
Step 1: GMP => Guanosine. GMP + H2O <=> Guanosine + Orthophosphate (R01227, EC 3.1.3.5). Catalysed by 5'/3'-nucleotidase: Sphch_0243.
Step 2: Guanosine <=> Guanine. Guanosine + Orthophosphate <=> Guanine + alpha-D-Ribose 1-phosphate (R02147, EC 2.4.2.1). Catalysed by purine-nucleoside/S-methyl-5'-thioadenosine phosphorylase / adenosine deaminase: Sphch_2293.
Step 3: Guanine => Xanthine. Reaction R01676. No gene is listed for this step.
Step 4: Xanthine => Urate. Reaction R02103 (Sphch_1995, Sphch_1996, Sphch_1997), as in step 7 of reaction sequence 5.

Further reactions:
* AMP => Adenine. AMP + H2O <=> Adenine + D-Ribose 5-phosphate (R00182, EC 3.2.2.4). Catalysed by AMP nucleosidase: Sphch_0737.
* Adenine <=> AMP. AMP + Diphosphate <=> Adenine + 5-Phospho-alpha-D-ribose 1-diphosphate (R00190, EC 2.4.2.7). Catalysed by adenine phosphoribosyltransferase: Sphch_2678.
* dGTP => Deoxyguanosine. dGTP + H2O <=> Deoxyguanosine + Triphosphate (R01856, EC 3.1.5.1). Catalysed by dGTPase: Sphch_1414, Sphch_3191.
* dGMP => Deoxyguanosine. dGMP + H2O <=> Deoxyguanosine + Orthophosphate (R01968, EC 3.1.3.5). Catalysed by 5'/3'-nucleotidase: Sphch_0243.
* dGMP <=> dGDP. ATP + dGMP <=> ADP + dGDP (R02090, EC 2.7.4.8). Catalysed by guanylate kinase: Sphch_0312.
* UMP => Uridine. UMP + H2O <=> Uridine + Orthophosphate (R00963, EC 3.1.3.5). Catalysed by 5'/3'-nucleotidase: Sphch_0243.
* CMP => Cytidine. CMP + H2O <=> Cytidine + Orthophosphate (R00511, EC 3.1.3.5). Catalysed by 5'/3'-nucleotidase: Sphch_0243.
* CMP <=> CDP. ATP + CMP <=> ADP + CDP (R00512, EC 2.7.4.25). Catalysed by CMP/dCMP kinase: Sphch_0650.
* Cytidine => Uridine. Cytidine + H2O <=> Uridine + Ammonia (R01878, EC 3.5.4.5). Catalysed by cytidine deaminase: Sphch_0270.
* dUMP => dUDP. ATP + dUMP <=> ADP + dUDP (R02098, EC 2.7.4.9). Catalysed by dTMP kinase: Sphch_0717.
* dUMP => Deoxyuridine. dUMP + H2O <=> Deoxyuridine + Orthophosphate (R02102, EC 3.1.3.5). Catalysed by 5'/3'-nucleotidase: Sphch_0243.
* Deoxyuridine => dUMP. ATP + Deoxyuridine <=> ADP + dUMP (R02099, EC 2.7.1.21). Catalysed by thymidine kinase: Sphch_1250.
* dCMP => Deoxycytidine. dCMP + H2O <=> Deoxycytidine + Orthophosphate (R01664, EC 3.1.3.5). Catalysed by 5'/3'-nucleotidase: Sphch_0243.
* dCMP <=> dCDP. ATP + dCMP <=> ADP + dCDP (R01665, EC 2.7.4.25). Catalysed by CMP/dCMP kinase: Sphch_0650.
* Deoxycytidine => Deoxyuridine. Deoxycytidine + H2O <=> Deoxyuridine + Ammonia (R02485, EC 3.5.4.5). Catalysed by cytidine deaminase: Sphch_0270.
* dCTP => dUTP. dCTP + H2O <=> dUTP + Ammonia (R02325, EC 3.5.4.13). Catalysed by dCTP deaminase: Sphch_0269.
* dTMP => Thymidine. dTMP + H2O <=> Thymidine + Orthophosphate (R01569, EC 3.1.3.5). Catalysed by 5'/3'-nucleotidase: Sphch_0243.
* Thymidine => dTMP. ATP + Thymidine <=> ADP + dTMP (R01567, EC 2.7.1.21). Catalysed by thymidine kinase: Sphch_1250.
* Thymidine <=> Thymine. Thymidine + Orthophosphate <=> Thymine + 2-Deoxy-D-ribose 1-phosphate (R01570, EC 2.4.2.4). Catalysed by thymidine phosphorylase: Sphch_4174.
* dTTP => dTMP. dTTP + H2O <=> dTMP + Diphosphate (R11323, EC 3.6.1.9, 3.6.1.-). Catalysed by nucleoside triphosphate diphosphatase: Sphch_0709; nucleoside triphosphate pyrophosphatase: Sphch_2225, Sphch_2394.
* Adenosine <=> Adenine. Adenosine + Orthophosphate <=> Adenine + alpha-D-Ribose 1-phosphate (R01561, EC 2.4.2.1). Catalysed by purine-nucleoside/S-methyl-5'-thioadenosine phosphorylase / adenosine deaminase: Sphch_2293.
* Xanthosine 5'-phosphate => Xanthosine. Xanthosine 5'-phosphate + H2O <=> Xanthosine + Orthophosphate (R02719, EC 3.1.3.5). Catalysed by 5'/3'-nucleotidase: Sphch_0243.
* ATP => AMP. ATP + H2O <=> AMP + Diphosphate (R00087, EC 3.6.1.9). Catalysed by nucleoside triphosphate diphosphatase: Sphch_0709.
* GTP => GMP. GTP + H2O <=> GMP + Diphosphate (R00426, EC 3.6.1.9). Catalysed by nucleoside triphosphate diphosphatase: Sphch_0709.
* UTP => UMP. UTP + H2O <=> UMP + Diphosphate (R00662, EC 3.6.1.9, 3.6.1.-). Catalysed by nucleoside triphosphate diphosphatase: Sphch_0709; nucleoside triphosphate pyrophosphatase: Sphch_2225, Sphch_2394.
* CTP => CMP. CTP + H2O <=> CMP + Diphosphate (R00515, EC 3.6.1.9, 3.6.1.-). Catalysed by nucleoside triphosphate diphosphatase: Sphch_0709; nucleoside triphosphate pyrophosphatase: Sphch_2225, Sphch_2394.
* XTP => Xanthosine 5'-phosphate. XTP + H2O <=> Xanthosine 5'-phosphate + Diphosphate (R02720, EC 3.6.1.66). Catalysed by XTP/dITP diphosphohydrolase: Sphch_2855.
* dIDP <=> dITP. ATP + dIDP <=> ADP + dITP (R03530, EC 2.7.4.6). Catalysed by nucleoside-diphosphate kinase: Sphch_1579.
* dITP => 2'-Deoxyinosine 5'-phosphate. dITP + H2O <=> 2'-Deoxyinosine 5'-phosphate + Diphosphate (R03531, EC 3.6.1.66). Catalysed by XTP/dITP diphosphohydrolase: Sphch_2855.
* 2'-Deoxyinosine 5'-phosphate => Deoxyinosine. 2'-Deoxyinosine 5'-phosphate + H2O <=> Deoxyinosine + Orthophosphate (R12958, EC 3.1.3.5). Catalysed by 5'/3'-nucleotidase: Sphch_0243.
* IDP <=> ITP. ATP + IDP <=> ADP + ITP (R00722, EC 2.7.4.6). Catalysed by nucleoside-diphosphate kinase: Sphch_1579.
* dAMP <=> dADP. ATP + dAMP <=> ADP + dADP (R01547, EC 2.7.4.3). Catalysed by adenylate kinase: Sphch_1808.
* dAMP => Deoxyadenosine. dAMP + H2O <=> Deoxyadenosine + Orthophosphate (R02088, EC 3.1.3.5). Catalysed by 5'/3'-nucleotidase: Sphch_0243.

The pathway described above: Nucleotide metabolism - Sphingobium chlorophenolicum
KEGG pathway sch01232
Class: Pathway map

Modules complete in this genome:
* Adenine ribonucleotide biosynthesis, IMP => ADP,ATP (M00049)
* Guanine ribonucleotide biosynthesis, IMP => GDP,GTP (M00050)
* Pyrimidine ribonucleotide biosynthesis, UMP => UDP/UTP,CDP/CTP (M00052)
* Deoxyribonucleotide biosynthesis, ADP/GDP/CDP/UDP => dATP/dGTP/dCTP/dUTP (M00053)
* Pyrimidine deoxyribonucleotide biosynthesis, UDP => dTTP (M00938)
* Adenine ribonucleotide degradation, AMP => Urate (M00958)
